Organism: Mus musculus
Category: Metabolite Pathway / Metabolic
Propagated by homology from SMP0026787

Reactions:
1. NADH + Dihydroxyacetone phosphate + Hydrogen Ion => NAD + Glycerol 3-phosphate; enzyme: Glycerol-3-phosphate dehydrogenase [NAD(+)], cytoplasmic (Gpd1)
2. Octanoyl-CoA + Glycerol 3-phosphate => Coenzyme A + LPA(8:0/0:0); enzyme: Glycerol-3-phosphate acyltransferase 1, mitochondrial (Gpam)
3. Transport: LPA(8:0/0:0) [Mitochondrial Outer Membrane] => LPA(8:0/0:0) [Endoplasmic Reticulum Membrane]
4. LPA(8:0/0:0) + Pentadecanoyl-CoA => Coenzyme A + PA(8:0/15:0); enzyme: 1-acyl-sn-glycerol-3-phosphate acyltransferase beta (Agpat2)
5. Water + PA(8:0/15:0) => DG(8:0/15:0/0:0) + Phosphate; enzyme: Phosphatidate phosphatase LPIN1 (Lpin1)
6. Heptadecanoyl-CoA + DG(8:0/15:0/0:0) => Coenzyme A + TG(8:0/15:0/17:0); enzyme: Diacylglycerol O-acyltransferase 1 (Dgat1)

Linked pathways:
Glycolysis via Dihydroxyacetone phosphate

Proteins:
Diacylglycerol O-acyltransferase 1 (Dgat1, Q9Z2A7); Glycerol-3-phosphate acyltransferase 1, mitochondrial (Gpam, Q61586); Phosphatidate phosphatase LPIN1 (Lpin1, Q91ZP3); 1-acyl-sn-glycerol-3-phosphate acyltransferase beta (Agpat2, Q8K3K7); Glycerol-3-phosphate dehydrogenase [NAD(+)], cytoplasmic (Gpd1, P13707)

Metabolites:
Coenzyme A; DG(8:0/15:0/0:0); Dihydroxyacetone phosphate; Glycerol 3-phosphate; Heptadecanoyl-CoA; Hydrogen Ion; LPA(8:0/0:0); NAD; NADH; Octanoyl-CoA; PA(8:0/15:0); Pentadecanoyl-CoA; Phosphate; TG(8:0/15:0/17:0); Water

Summary:
A triglyceride (TG, triacylglycerol, TAG, or triacylglyceride) is an ester derived from glycerol and three fatty acids. Triglycerides are the main constituents of body fat in humans and other animals, as well as vegetable fat. They are also present in the blood to enable the bidirectional transference of adipose fat and blood glucose from the liver, and are a major component of human skin oils (Wikipedia). De novo biosynthesis of triglycerides is also known as the phosphatidic acid pathway, and it is mainly associated with the liver and adipose tissue. All membrane-localized enzymes are coloured dark green in the image. First, dihydroxyacetone phosphate (or glycerone phosphate) from glycolysis is used by the cytosolic enzyme glycerol-3-phosphate dehydrogenase [NAD(+)] to synthesize sn-glycerol 3-phosphate. Second, the mitochondrial outer membrane enzyme glycerol-3-phosphate acyltransferase esterifies an acyl-group to the sn-1 position of sn-glycerol 3-phosphate to form 1-acyl-sn-glycerol 3-phosphate (lysophosphatidic acid or LPA). The next three steps are localized to the endoplasmic reticulum membrane. The enzyme 1-acyl-sn-glycerol-3-phosphate acyltransferase converts LPA into phosphatidic acid (1,2-diacyl-sn-glycerol 3-phosphate) by esterifying an acyl-group to the sn-2 position of the glycerol backbone. Next, magnesium-dependent phosphatidate phosphatase catalyzes the conversion of phosphatidic acid into diacylglycerol. Last, the enzyme diacylglycerol O-acyltransferase synthesizes triacylglycerol from diacylglycerol and a fatty acyl-CoA.

References:
PMID 8944226, PMID 3027100, PMID 3755721, PMID 3015943, PMID 11792863, PMID 11138012, PMID 16141072

Pathway: De Novo Triacylglycerol Biosynthesis TG(8:0/15:0/17:0) (SMP0101204, PW102244)